Pseudomonas_E_yamanorum_MAG_02__testmultiplegenomes_RAST_fbamodel_SEED_model (TheMEMOLab/SalmonMicrobialGenomeAtlas_SMGA): Amino sugar and nucleotide sugar metabolism
Organism: an organism or community that the file does not name
9 reactions and 7 genes.
The model file names no subsystems; reactions are grouped by the subsystem or pathway that their identifiers have in BiGG, VMH, KEGG or MetaCyc, so a group may be only a fragment of its pathway.

1. N-Acetyl-D-glucosamine-6-phosphate amidohydrolase (rxn01484_c0), EC 3.5.1.25
   H2O + N-Acetyl-D-glucosamine 6-phosphate <=> Acetate + D-Glucosamine phosphate  (cytosol_0)
   Genes: Pseudomonas_E_yamanorum_MAG_02__testmultiplegenomes.RAST.CDS.5101

2. D glucosamine 6 phosphate aminohydrolase ketol isomerizing (rxn00552_c0), EC 3.5.99.6
   H2O + D-Glucosamine phosphate => NH3 + D-fructose-6-phosphate  (cytosol_0)
   Genes: Pseudomonas_E_yamanorum_MAG_02__testmultiplegenomes.RAST.CDS.5102

3. chitobiose N acetylglucosaminohydrolase (rxn00016_c0), EC 3.2.1.52
   H2O + Chitobiose => 2 N-Acetyl-D-glucosamine  (cytosol_0)
   Genes: Pseudomonas_E_yamanorum_MAG_02__testmultiplegenomes.RAST.CDS.4631

4. N acetyl D glucosamine 2 epimerase (rxn00897_c0), EC 2.7.1.59, 5.1.3.8
   N-Acetyl-D-glucosamine <=> N-Acetyl-D-mannosamine  (cytosol_0)
   Genes: Pseudomonas_E_yamanorum_MAG_02__testmultiplegenomes.RAST.CDS.1098

5. Acetyl-CoA:D-glucosamine-1-phosphate N-acetyltransferase (rxn03638_c0), EC 2.3.1.157
   Acetyl-CoA + D-Glucosamine1-phosphate => CoA + H+ + N-Acetyl-D-glucosamine1-phosphate  (cytosol_0)
   Genes: (Pseudomonas_E_yamanorum_MAG_02__testmultiplegenomes.RAST.CDS.848 or Pseudomonas_E_yamanorum_MAG_02__testmultiplegenomes.RAST.CDS.1576) and (Pseudomonas_E_yamanorum_MAG_02__testmultiplegenomes.RAST.CDS.1576 or Pseudomonas_E_yamanorum_MAG_02__testmultiplegenomes.RAST.CDS.848)

6. UTP:N-acetyl-alpha-D-glucosamine-1-phosphate uridylyltransferase (rxn00293_c0), EC 2.7.7.23
   UTP + N-Acetyl-D-glucosamine1-phosphate => PPi + UDP-N-acetylglucosamine  (cytosol_0)
   Genes: (Pseudomonas_E_yamanorum_MAG_02__testmultiplegenomes.RAST.CDS.848 or Pseudomonas_E_yamanorum_MAG_02__testmultiplegenomes.RAST.CDS.1576) and (Pseudomonas_E_yamanorum_MAG_02__testmultiplegenomes.RAST.CDS.848 or Pseudomonas_E_yamanorum_MAG_02__testmultiplegenomes.RAST.CDS.1576)

7. Phosphoenolpyruvate UDP N acetyl D glucosamine 1 carboxyvinyl transferase (rxn00461_c0), EC 2.5.1.7
   UDP-N-acetylglucosamine + Phosphoenolpyruvate => Phosphate + UDP-N-acetylglucosamine enolpyruvate  (cytosol_0)
   Genes: Pseudomonas_E_yamanorum_MAG_02__testmultiplegenomes.RAST.CDS.2454

8. UDP-N-acetylmuramate:NADP+ oxidoreductase (rxn02285_c0), EC 1.1.1.158, 1.3.1.98
   H+ + NADPH + UDP-N-acetylglucosamine enolpyruvate => UDP-MurNAc + NADP  (cytosol_0)
   Genes: unknown gene

9. N-Acetyl-D-glucosamine 1-phosphate 1,6-phosphomutase (rxn01505_c0), EC 5.4.2.3
   N-Acetyl-D-glucosamine 6-phosphate => N-Acetyl-D-glucosamine1-phosphate  (cytosol_0)
   Genes: unknown gene

Genes: Pseudomonas_E_yamanorum_MAG_02__testmultiplegenomes.RAST.CDS.5101, Pseudomonas_E_yamanorum_MAG_02__testmultiplegenomes.RAST.CDS.5102, Pseudomonas_E_yamanorum_MAG_02__testmultiplegenomes.RAST.CDS.2454, Pseudomonas_E_yamanorum_MAG_02__testmultiplegenomes.RAST.CDS.4631, Pseudomonas_E_yamanorum_MAG_02__testmultiplegenomes.RAST.CDS.848, Pseudomonas_E_yamanorum_MAG_02__testmultiplegenomes.RAST.CDS.1576, Pseudomonas_E_yamanorum_MAG_02__testmultiplegenomes.RAST.CDS.1098